3,8-divinyl-chlorophyllide a biosynthesis I (aerobic, light-dependent) in an organism or community that the file does not name
Subsystem of output_pathwaytools_HS (PaulineGHG/aucomana), a genome-scale metabolic model of an organism or community that the file does not name. It holds 3 reactions and 4 genes.

1. uroporphyrinogen decarboxylase
   uroporphyrinogen-III + 4 H+ => coproporphyrinogen III + 4 CO2  (cytosol)
   Genes: CP000802_1_4232

2. coproporphyrinogen III oxidase, aerobic
   coproporphyrinogen III + 2 H+ + dioxygen => protoporphyrinogen IX + 2 CO2 + 2 H2O  (cytosol)
   Genes: CP000802_1_2562

3. protoporphyrinogen oxidase
   protoporphyrinogen IX + 3 dioxygen => protoporphyrin IX + 3 hydrogen peroxide  (cytosol)
   Genes: (CP000802_1_4023) or (CP000802_1_4073)

Genes: CP000802_1_4023, CP000802_1_4073, CP000802_1_2562, CP000802_1_4232